A KEGG organism pathway
Organism: Pectinophora gossypiella (pink bollworm) (Eukaryotes > Animals > Insects > Lepidoptera)
Derived from the reference map by orthology, which does not show that the pathway is active here.

## Reaction sequence 1
Step 1: Acetyl-[acyl-carrier protein] + Malonyl-[acyl-carrier protein] => Acetoacetyl-[acp]. Acetyl-[acyl-carrier protein] + Malonyl-[acyl-carrier protein] <=> Acetoacetyl-[acp] + CO2 + Acyl-carrier protein (R04355, EC 2.3.1.179, 2.3.1.85). Catalysed by fatty acid synthase, animal type: 126368767, 126369127, 126369762, 126369763, 126369905, FASN1 (126372606), 126373270, 126375852, 126375854, FASN3 (126376082); 3-oxoacyl-[acyl-carrier-protein] synthase II: 126367804.
Step 2: Acetoacetyl-[acp] => (3R)-3-Hydroxybutanoyl-[acyl-carrier protein]. (3R)-3-Hydroxybutanoyl-[acyl-carrier protein] + NADP+ <=> Acetoacetyl-[acp] + NADPH + H+ (R04533, EC 2.3.1.85). Catalysed by fatty acid synthase, animal type: 126368767, 126369127, 126369762, 126369763, 126369905, FASN1, 126373270, 126375852, 126375854, FASN3.
Step 3: (3R)-3-Hydroxybutanoyl-[acyl-carrier protein] => But-2-enoyl-[acyl-carrier protein]. (3R)-3-Hydroxybutanoyl-[acyl-carrier protein] <=> But-2-enoyl-[acyl-carrier protein] + H2O (R04428, EC 2.3.1.85). Catalysed by fatty acid synthase, animal type: 126368767, 126369127, 126369762, 126369763, 126369905, FASN1, 126373270, 126375852, 126375854, FASN3.
Step 4: But-2-enoyl-[acyl-carrier protein] => Butyryl-[acp]. Butyryl-[acp] + NADP+ <=> But-2-enoyl-[acyl-carrier protein] + NADPH + H+ (R04430, EC 2.3.1.85, 1.3.1.-). Catalysed by fatty acid synthase, animal type: 126368767, 126369127, 126369762, 126369763, 126369905, FASN1, 126373270, 126375852, 126375854, FASN3; mitochondrial enoyl-[acyl-carrier protein] reductase / trans-2-enoyl-CoA reductase: 126373927.
Step 5: Butyryl-[acp] + Malonyl-[acyl-carrier protein] => 3-Oxohexanoyl-[acp]. Butyryl-[acp] + Malonyl-[acyl-carrier protein] <=> 3-Oxohexanoyl-[acp] + CO2 + Acyl-carrier protein (R04952, EC 2.3.1.179, 2.3.1.85). Catalysed by fatty acid synthase, animal type: 126368767, 126369127, 126369762, 126369763, 126369905, FASN1, 126373270, 126375852, 126375854, FASN3; 3-oxoacyl-[acyl-carrier-protein] synthase II: 126367804.
Step 6: 3-Oxohexanoyl-[acp] => (3R)-3-Hydroxyhexanoyl-[acyl-carrier protein]. (3R)-3-Hydroxyhexanoyl-[acyl-carrier protein] + NADP+ <=> 3-Oxohexanoyl-[acp] + NADPH + H+ (R04953, EC 2.3.1.85). Catalysed by fatty acid synthase, animal type: 126368767, 126369127, 126369762, 126369763, 126369905, FASN1, 126373270, 126375852, 126375854, FASN3.
Step 7: (3R)-3-Hydroxyhexanoyl-[acyl-carrier protein] => trans-Hex-2-enoyl-[acp]. (3R)-3-Hydroxyhexanoyl-[acyl-carrier protein] <=> trans-Hex-2-enoyl-[acp] + H2O (R04954, EC 2.3.1.85). Catalysed by fatty acid synthase, animal type: 126368767, 126369127, 126369762, 126369763, 126369905, FASN1, 126373270, 126375852, 126375854, FASN3.
Step 8: trans-Hex-2-enoyl-[acp] => Hexanoyl-[acp]. Hexanoyl-[acp] + NADP+ <=> trans-Hex-2-enoyl-[acp] + NADPH + H+ (R04956, EC 2.3.1.85, 1.3.1.-). Catalysed by fatty acid synthase, animal type: 126368767, 126369127, 126369762, 126369763, 126369905, FASN1, 126373270, 126375852, 126375854, FASN3; mitochondrial enoyl-[acyl-carrier protein] reductase / trans-2-enoyl-CoA reductase: 126373927.
Step 9: Hexanoyl-[acp] + Malonyl-[acyl-carrier protein] => 3-Oxooctanoyl-[acp]. Hexanoyl-[acp] + Malonyl-[acyl-carrier protein] <=> 3-Oxooctanoyl-[acp] + CO2 + Acyl-carrier protein (R04957, EC 2.3.1.179, 2.3.1.85). Catalysed by fatty acid synthase, animal type: 126368767, 126369127, 126369762, 126369763, 126369905, FASN1, 126373270, 126375852, 126375854, FASN3; 3-oxoacyl-[acyl-carrier-protein] synthase II: 126367804.
Step 10: 3-Oxooctanoyl-[acp] => (3R)-3-Hydroxyoctanoyl-[acyl-carrier protein]. (3R)-3-Hydroxyoctanoyl-[acyl-carrier protein] + NADP+ <=> 3-Oxooctanoyl-[acp] + NADPH + H+ (R04536, EC 2.3.1.85). Catalysed by fatty acid synthase, animal type: 126368767, 126369127, 126369762, 126369763, 126369905, FASN1, 126373270, 126375852, 126375854, FASN3.
Step 11: (3R)-3-Hydroxyoctanoyl-[acyl-carrier protein] => trans-Oct-2-enoyl-[acp]. (3R)-3-Hydroxyoctanoyl-[acyl-carrier protein] <=> trans-Oct-2-enoyl-[acp] + H2O (R04537, EC 2.3.1.85). Catalysed by fatty acid synthase, animal type: 126368767, 126369127, 126369762, 126369763, 126369905, FASN1, 126373270, 126375852, 126375854, FASN3.
Step 12: trans-Oct-2-enoyl-[acp] => Octanoyl-[acp]. Octanoyl-[acp] + NADP+ <=> trans-Oct-2-enoyl-[acp] + NADPH + H+ (R04959, EC 2.3.1.85, 1.3.1.-). Catalysed by fatty acid synthase, animal type: 126368767, 126369127, 126369762, 126369763, 126369905, FASN1, 126373270, 126375852, 126375854, FASN3; mitochondrial enoyl-[acyl-carrier protein] reductase / trans-2-enoyl-CoA reductase: 126373927.
Step 13: Octanoyl-[acp] + Malonyl-[acyl-carrier protein] => 3-Oxodecanoyl-[acp]. Octanoyl-[acp] + Malonyl-[acyl-carrier protein] <=> 3-Oxodecanoyl-[acp] + CO2 + Acyl-carrier protein (R04960, EC 2.3.1.179, 2.3.1.85). Catalysed by fatty acid synthase, animal type: 126368767, 126369127, 126369762, 126369763, 126369905, FASN1, 126373270, 126375852, 126375854, FASN3; 3-oxoacyl-[acyl-carrier-protein] synthase II: 126367804.
Step 14: 3-Oxodecanoyl-[acp] => (3R)-3-Hydroxydecanoyl-[acyl-carrier protein]. (3R)-3-Hydroxydecanoyl-[acyl-carrier protein] + NADP+ <=> 3-Oxodecanoyl-[acp] + NADPH (R04534, EC 2.3.1.85). Catalysed by fatty acid synthase, animal type: 126368767, 126369127, 126369762, 126369763, 126369905, FASN1, 126373270, 126375852, 126375854, FASN3.
Step 15: (3R)-3-Hydroxydecanoyl-[acyl-carrier protein] => trans-Dec-2-enoyl-[acp]. (3R)-3-Hydroxydecanoyl-[acyl-carrier protein] <=> trans-Dec-2-enoyl-[acp] + H2O (R04535, EC 2.3.1.85). Catalysed by fatty acid synthase, animal type: 126368767, 126369127, 126369762, 126369763, 126369905, FASN1, 126373270, 126375852, 126375854, FASN3.
Step 16: trans-Dec-2-enoyl-[acp] => Decanoyl-[acp]. Decanoyl-[acp] + NADP+ <=> trans-Dec-2-enoyl-[acp] + NADPH + H+ (R04962, EC 2.3.1.85, 1.3.1.-). Catalysed by fatty acid synthase, animal type: 126368767, 126369127, 126369762, 126369763, 126369905, FASN1, 126373270, 126375852, 126375854, FASN3; mitochondrial enoyl-[acyl-carrier protein] reductase / trans-2-enoyl-CoA reductase: 126373927.
Step 17: Decanoyl-[acp] + Malonyl-[acyl-carrier protein] => 3-Oxododecanoyl-[acp]. Decanoyl-[acp] + Malonyl-[acyl-carrier protein] <=> 3-Oxododecanoyl-[acp] + CO2 + Acyl-carrier protein (R04963, EC 2.3.1.179, 2.3.1.85). Catalysed by fatty acid synthase, animal type: 126368767, 126369127, 126369762, 126369763, 126369905, FASN1, 126373270, 126375852, 126375854, FASN3; 3-oxoacyl-[acyl-carrier-protein] synthase II: 126367804.
Step 18: 3-Oxododecanoyl-[acp] => (3R)-3-Hydroxydodecanoyl-[acyl-carrier protein]. (3R)-3-Hydroxydodecanoyl-[acyl-carrier protein] + NADP+ <=> 3-Oxododecanoyl-[acp] + NADPH + H+ (R04964, EC 2.3.1.85). Catalysed by fatty acid synthase, animal type: 126368767, 126369127, 126369762, 126369763, 126369905, FASN1, 126373270, 126375852, 126375854, FASN3.
Step 19: (3R)-3-Hydroxydodecanoyl-[acyl-carrier protein] => trans-Dodec-2-enoyl-[acp]. (3R)-3-Hydroxydodecanoyl-[acyl-carrier protein] <=> trans-Dodec-2-enoyl-[acp] + H2O (R04965, EC 2.3.1.85). Catalysed by fatty acid synthase, animal type: 126368767, 126369127, 126369762, 126369763, 126369905, FASN1, 126373270, 126375852, 126375854, FASN3.
Step 20: trans-Dodec-2-enoyl-[acp] => Dodecanoyl-[acyl-carrier protein]. Dodecanoyl-[acyl-carrier protein] + NADP+ <=> trans-Dodec-2-enoyl-[acp] + NADPH + H+ (R04725, EC 2.3.1.85, 1.3.1.-). Catalysed by fatty acid synthase, animal type: 126368767, 126369127, 126369762, 126369763, 126369905, FASN1, 126373270, 126375852, 126375854, FASN3; mitochondrial enoyl-[acyl-carrier protein] reductase / trans-2-enoyl-CoA reductase: 126373927.
Step 21: Dodecanoyl-[acyl-carrier protein] + Malonyl-[acyl-carrier protein] => 3-Oxotetradecanoyl-[acp]. Dodecanoyl-[acyl-carrier protein] + Malonyl-[acyl-carrier protein] <=> 3-Oxotetradecanoyl-[acp] + CO2 + Acyl-carrier protein (R04726, EC 2.3.1.179, 2.3.1.85). Catalysed by fatty acid synthase, animal type: 126368767, 126369127, 126369762, 126369763, 126369905, FASN1, 126373270, 126375852, 126375854, FASN3; 3-oxoacyl-[acyl-carrier-protein] synthase II: 126367804.
Step 22: 3-Oxotetradecanoyl-[acp] => (3R)-3-Hydroxytetradecanoyl-[acyl-carrier protein]. (3R)-3-Hydroxytetradecanoyl-[acyl-carrier protein] + NADP+ <=> 3-Oxotetradecanoyl-[acp] + NADPH + H+ (R04566, EC 2.3.1.85). Catalysed by fatty acid synthase, animal type: 126368767, 126369127, 126369762, 126369763, 126369905, FASN1, 126373270, 126375852, 126375854, FASN3.
Step 23: (3R)-3-Hydroxytetradecanoyl-[acyl-carrier protein] => trans-Tetradec-2-enoyl-[acp]. (3R)-3-Hydroxytetradecanoyl-[acyl-carrier protein] <=> trans-Tetradec-2-enoyl-[acp] + H2O (R04568, EC 2.3.1.85). Catalysed by fatty acid synthase, animal type: 126368767, 126369127, 126369762, 126369763, 126369905, FASN1, 126373270, 126375852, 126375854, FASN3.
Step 24: trans-Tetradec-2-enoyl-[acp] => Tetradecanoyl-[acp]. Tetradecanoyl-[acp] + NADP+ <=> trans-Tetradec-2-enoyl-[acp] + NADPH + H+ (R04967, EC 2.3.1.85, 1.3.1.-). Catalysed by fatty acid synthase, animal type: 126368767, 126369127, 126369762, 126369763, 126369905, FASN1, 126373270, 126375852, 126375854, FASN3; mitochondrial enoyl-[acyl-carrier protein] reductase / trans-2-enoyl-CoA reductase: 126373927.
Step 25: Tetradecanoyl-[acp] + Malonyl-[acyl-carrier protein] => 3-Oxohexadecanoyl-[acp]. Tetradecanoyl-[acp] + Malonyl-[acyl-carrier protein] <=> 3-Oxohexadecanoyl-[acp] + CO2 + Acyl-carrier protein (R04968, EC 2.3.1.179, 2.3.1.85). Catalysed by fatty acid synthase, animal type: 126368767, 126369127, 126369762, 126369763, 126369905, FASN1, 126373270, 126375852, 126375854, FASN3; 3-oxoacyl-[acyl-carrier-protein] synthase II: 126367804.
Step 26: 3-Oxohexadecanoyl-[acp] => (3R)-3-Hydroxypalmitoyl-[acyl-carrier protein]. (3R)-3-Hydroxypalmitoyl-[acyl-carrier protein] + NADP+ <=> 3-Oxohexadecanoyl-[acp] + NADPH + H+ (R04543, EC 2.3.1.85). Catalysed by fatty acid synthase, animal type: 126368767, 126369127, 126369762, 126369763, 126369905, FASN1, 126373270, 126375852, 126375854, FASN3.
Step 27: (3R)-3-Hydroxypalmitoyl-[acyl-carrier protein] => trans-Hexadec-2-enoyl-[acp]. (3R)-3-Hydroxypalmitoyl-[acyl-carrier protein] <=> trans-Hexadec-2-enoyl-[acp] + H2O (R04544, EC 2.3.1.85). Catalysed by fatty acid synthase, animal type: 126368767, 126369127, 126369762, 126369763, 126369905, FASN1, 126373270, 126375852, 126375854, FASN3.
Step 28: trans-Hexadec-2-enoyl-[acp] => Hexadecanoyl-[acp]. Hexadecanoyl-[acp] + NADP+ <=> trans-Hexadec-2-enoyl-[acp] + NADPH + H+ (R04970, EC 2.3.1.85, 1.3.1.-). Catalysed by fatty acid synthase, animal type: 126368767, 126369127, 126369762, 126369763, 126369905, FASN1, 126373270, 126375852, 126375854, FASN3; mitochondrial enoyl-[acyl-carrier protein] reductase / trans-2-enoyl-CoA reductase: 126373927.

## Reaction sequence 2
Step 1: Palmitoyl-CoA => trans-Hexadec-2-enoyl-CoA. Palmitoyl-CoA + FAD <=> trans-Hexadec-2-enoyl-CoA + FADH2 (R01279, EC 1.3.8.7, 1.3.8.9). Catalysed by acyl-CoA dehydrogenase: Mcad (126379858); very long chain acyl-CoA dehydrogenase: Acadvl (126373682).
Step 2: trans-Hexadec-2-enoyl-CoA <=> (S)-3-Hydroxyhexadecanoyl-CoA. (S)-3-Hydroxyhexadecanoyl-CoA <=> trans-Hexadec-2-enoyl-CoA + H2O (R04738, EC 4.2.1.17). Catalysed by enoyl-CoA hydratase: Echs1 (126368742); enoyl-CoA hydratase / long-chain 3-hydroxyacyl-CoA dehydrogenase: Mtpalpha (126369371).
Step 3: (S)-3-Hydroxyhexadecanoyl-CoA <=> 3-Oxopalmitoyl-CoA. (S)-3-Hydroxyhexadecanoyl-CoA + NAD+ <=> 3-Oxopalmitoyl-CoA + NADH + H+ (R04737, EC 1.1.1.211, 1.1.1.35). Catalysed by 3-hydroxyacyl-CoA dehydrogenase: 126373864; enoyl-CoA hydratase / long-chain 3-hydroxyacyl-CoA dehydrogenase: Mtpalpha.
Step 4: 3-Oxopalmitoyl-CoA <=> Tetradecanoyl-CoA + Acetyl-CoA. Tetradecanoyl-CoA + Acetyl-CoA <=> CoA + 3-Oxopalmitoyl-CoA (R03991, EC 2.3.1.16). Catalysed by acetyl-CoA acyltransferase 2: 126374723, yip2 (126374724), 126374725; acetyl-CoA acyltransferase: Mtpbeta (126376578).
Step 5: Tetradecanoyl-CoA => trans-Tetradec-2-enoyl-CoA. Tetradecanoyl-CoA + FAD <=> trans-Tetradec-2-enoyl-CoA + FADH2 (R03990, EC 1.3.8.7, 1.3.8.9). Catalysed by acyl-CoA dehydrogenase: Mcad; very long chain acyl-CoA dehydrogenase: Acadvl.
Step 6: trans-Tetradec-2-enoyl-CoA <=> (S)-3-Hydroxytetradecanoyl-CoA. (S)-3-Hydroxytetradecanoyl-CoA <=> trans-Tetradec-2-enoyl-CoA + H2O (R04740, EC 4.2.1.17). Catalysed by enoyl-CoA hydratase: Echs1; enoyl-CoA hydratase / long-chain 3-hydroxyacyl-CoA dehydrogenase: Mtpalpha.
Step 7: (S)-3-Hydroxytetradecanoyl-CoA <=> 3-Oxotetradecanoyl-CoA. (S)-3-Hydroxytetradecanoyl-CoA + NAD+ <=> 3-Oxotetradecanoyl-CoA + NADH (R04739, EC 1.1.1.211, 1.1.1.35). Catalysed by 3-hydroxyacyl-CoA dehydrogenase: 126373864; enoyl-CoA hydratase / long-chain 3-hydroxyacyl-CoA dehydrogenase: Mtpalpha.
Step 8: 3-Oxotetradecanoyl-CoA <=> Lauroyl-CoA + Acetyl-CoA. Lauroyl-CoA + Acetyl-CoA <=> CoA + 3-Oxotetradecanoyl-CoA (R03858, EC 2.3.1.16). Catalysed by acetyl-CoA acyltransferase 2: 126374723, yip2, 126374725; acetyl-CoA acyltransferase: Mtpbeta.
Step 9: Lauroyl-CoA => 2-trans-Dodecenoyl-CoA. Lauroyl-CoA + FAD <=> 2-trans-Dodecenoyl-CoA + FADH2 (R03857, EC 1.3.8.7). Catalysed by acyl-CoA dehydrogenase: Mcad.
Step 10: 2-trans-Dodecenoyl-CoA <=> (S)-3-Hydroxydodecanoyl-CoA. (S)-3-Hydroxydodecanoyl-CoA <=> 2-trans-Dodecenoyl-CoA + H2O (R04170, EC 4.2.1.17). Catalysed by enoyl-CoA hydratase: Echs1; enoyl-CoA hydratase / long-chain 3-hydroxyacyl-CoA dehydrogenase: Mtpalpha.
Step 11: (S)-3-Hydroxydodecanoyl-CoA <=> 3-Oxododecanoyl-CoA. (S)-3-Hydroxydodecanoyl-CoA + NAD+ <=> 3-Oxododecanoyl-CoA + NADH + H+ (R04741, EC 1.1.1.211, 1.1.1.35). Catalysed by 3-hydroxyacyl-CoA dehydrogenase: 126373864; enoyl-CoA hydratase / long-chain 3-hydroxyacyl-CoA dehydrogenase: Mtpalpha.
Step 12: 3-Oxododecanoyl-CoA <=> Decanoyl-CoA + Acetyl-CoA. Decanoyl-CoA + Acetyl-CoA <=> CoA + 3-Oxododecanoyl-CoA (R04742, EC 2.3.1.16). Catalysed by acetyl-CoA acyltransferase 2: 126374723, yip2, 126374725; acetyl-CoA acyltransferase: Mtpbeta.
Step 13: Decanoyl-CoA => trans-Dec-2-enoyl-CoA. Decanoyl-CoA + FAD <=> trans-Dec-2-enoyl-CoA + FADH2 (R04754, EC 1.3.8.7). Catalysed by acyl-CoA dehydrogenase: Mcad.
Step 14: trans-Dec-2-enoyl-CoA <=> (S)-Hydroxydecanoyl-CoA. (S)-Hydroxydecanoyl-CoA <=> trans-Dec-2-enoyl-CoA + H2O (R04744, EC 4.2.1.17). Catalysed by enoyl-CoA hydratase: Echs1; enoyl-CoA hydratase / long-chain 3-hydroxyacyl-CoA dehydrogenase: Mtpalpha.
Step 15: (S)-Hydroxydecanoyl-CoA <=> 3-Oxodecanoyl-CoA. (S)-Hydroxydecanoyl-CoA + NAD+ <=> 3-Oxodecanoyl-CoA + NADH + H+ (R04743, EC 1.1.1.211, 1.1.1.35). Catalysed by 3-hydroxyacyl-CoA dehydrogenase: 126373864; enoyl-CoA hydratase / long-chain 3-hydroxyacyl-CoA dehydrogenase: Mtpalpha.
Step 16: 3-Oxodecanoyl-CoA <=> Octanoyl-CoA + Acetyl-CoA. Octanoyl-CoA + Acetyl-CoA <=> CoA + 3-Oxodecanoyl-CoA (R03778, EC 2.3.1.16). Catalysed by acetyl-CoA acyltransferase 2: 126374723, yip2, 126374725; acetyl-CoA acyltransferase: Mtpbeta.
Step 17: Octanoyl-CoA => trans-Oct-2-enoyl-CoA. Octanoyl-CoA + FAD <=> trans-Oct-2-enoyl-CoA + FADH2 (R03777, EC 1.3.8.7). Catalysed by acyl-CoA dehydrogenase: Mcad.
Step 18: trans-Oct-2-enoyl-CoA <=> (S)-3-Hydroxyoctanoyl-CoA. (S)-3-Hydroxyoctanoyl-CoA <=> trans-Oct-2-enoyl-CoA + H2O (R04746, EC 4.2.1.17). Catalysed by enoyl-CoA hydratase: Echs1; enoyl-CoA hydratase / long-chain 3-hydroxyacyl-CoA dehydrogenase: Mtpalpha.
Step 19: (S)-3-Hydroxyoctanoyl-CoA <=> 3-Oxooctanoyl-CoA. (S)-3-Hydroxyoctanoyl-CoA + NAD+ <=> 3-Oxooctanoyl-CoA + NADH + H+ (R04745, EC 1.1.1.211, 1.1.1.35). Catalysed by 3-hydroxyacyl-CoA dehydrogenase: 126373864; enoyl-CoA hydratase / long-chain 3-hydroxyacyl-CoA dehydrogenase: Mtpalpha.
Step 20: 3-Oxooctanoyl-CoA <=> Hexanoyl-CoA + Acetyl-CoA. Hexanoyl-CoA + Acetyl-CoA <=> CoA + 3-Oxooctanoyl-CoA (R04747, EC 2.3.1.16). Catalysed by acetyl-CoA acyltransferase 2: 126374723, yip2, 126374725; acetyl-CoA acyltransferase: Mtpbeta.
Step 21: Hexanoyl-CoA => trans-Hex-2-enoyl-CoA. Hexanoyl-CoA + FAD <=> trans-Hex-2-enoyl-CoA + FADH2 (R04751, EC 1.3.8.1, 1.3.8.5, 1.3.8.7). Catalysed by butyryl-CoA dehydrogenase: Arc42 (126376154); acyl-CoA dehydrogenase: Mcad; short-chain 2-methylacyl-CoA dehydrogenase: Acade (126371487).
Step 22: trans-Hex-2-enoyl-CoA <=> (S)-Hydroxyhexanoyl-CoA. (S)-Hydroxyhexanoyl-CoA <=> trans-Hex-2-enoyl-CoA + H2O (R04749, EC 4.2.1.17). Catalysed by enoyl-CoA hydratase: Echs1; enoyl-CoA hydratase / long-chain 3-hydroxyacyl-CoA dehydrogenase: Mtpalpha.
Step 23: (S)-Hydroxyhexanoyl-CoA <=> 3-Oxohexanoyl-CoA. (S)-Hydroxyhexanoyl-CoA + NAD+ <=> 3-Oxohexanoyl-CoA + NADH + H+ (R04748, EC 1.1.1.211, 1.1.1.35). Catalysed by 3-hydroxyacyl-CoA dehydrogenase: 126373864; enoyl-CoA hydratase / long-chain 3-hydroxyacyl-CoA dehydrogenase: Mtpalpha.
Step 24: 3-Oxohexanoyl-CoA <=> Butanoyl-CoA + Acetyl-CoA. Acetyl-CoA + Butanoyl-CoA <=> CoA + 3-Oxohexanoyl-CoA (R01177, EC 2.3.1.16, 2.3.1.9). Catalysed by acetyl-CoA C-acetyltransferase: Acat1 (126371260); acetyl-CoA acyltransferase 2: 126374723, yip2, 126374725; acetyl-CoA acyltransferase: Mtpbeta.
Step 25: Butanoyl-CoA <=> Crotonoyl-CoA. Butanoyl-CoA + FAD <=> FADH2 + Crotonoyl-CoA (R01175, EC 1.3.8.1, 1.3.8.7). Catalysed by butyryl-CoA dehydrogenase: Arc42; acyl-CoA dehydrogenase: Mcad; short-chain 2-methylacyl-CoA dehydrogenase: Acade.
Step 26: Crotonoyl-CoA <=> (S)-3-Hydroxybutanoyl-CoA. (S)-3-Hydroxybutanoyl-CoA <=> Crotonoyl-CoA + H2O (R03026, EC 4.2.1.17). Catalysed by enoyl-CoA hydratase: Echs1; enoyl-CoA hydratase / long-chain 3-hydroxyacyl-CoA dehydrogenase: Mtpalpha.
Step 27: (S)-3-Hydroxybutanoyl-CoA <=> Acetoacetyl-CoA. (S)-3-Hydroxybutanoyl-CoA + NAD+ <=> Acetoacetyl-CoA + NADH + H+ (R01975, EC 1.1.1.35). Catalysed by 3-hydroxyacyl-CoA dehydrogenase: 126373864.
Step 28: Acetoacetyl-CoA <=> Acetyl-CoA. 2 Acetyl-CoA <=> CoA + Acetoacetyl-CoA (R00238, EC 2.3.1.16, 2.3.1.9). Catalysed by acetyl-CoA C-acetyltransferase: Acat1; acetyl-CoA acyltransferase 2: 126374723, yip2, 126374725; acetyl-CoA acyltransferase: Mtpbeta.

## Reaction sequence 3
Step 1: Acyl-CoA + Acetyl-CoA => 3-Oxoacyl-CoA. Acyl-CoA + Acetyl-CoA <=> CoA + 3-Oxoacyl-CoA (R00391, EC 2.3.1.16). Catalysed by acetyl-CoA acyltransferase 2: 126374723, yip2, 126374725; acetyl-CoA acyltransferase: Mtpbeta.
Step 2: 3-Oxoacyl-CoA => (3S)-3-Hydroxyacyl-CoA. (3S)-3-Hydroxyacyl-CoA + NAD+ <=> 3-Oxoacyl-CoA + NADH + H+ (R01778, EC 1.1.1.211, 1.1.1.35). Catalysed by 3-hydroxyacyl-CoA dehydrogenase: 126373864; enoyl-CoA hydratase / long-chain 3-hydroxyacyl-CoA dehydrogenase: Mtpalpha.
Step 3: (3S)-3-Hydroxyacyl-CoA => trans-2,3-Dehydroacyl-CoA. (3S)-3-Hydroxyacyl-CoA <=> trans-2,3-Dehydroacyl-CoA + H2O (R02685, EC 4.2.1.17). Catalysed by enoyl-CoA hydratase: Echs1; enoyl-CoA hydratase / long-chain 3-hydroxyacyl-CoA dehydrogenase: Mtpalpha.
Step 4: trans-2,3-Dehydroacyl-CoA => Acyl-CoA. Acyl-CoA + NADP+ <=> trans-2,3-Dehydroacyl-CoA + NADPH + H+ (R07162, EC 1.3.1.38). Catalysed by mitochondrial enoyl-[acyl-carrier protein] reductase / trans-2-enoyl-CoA reductase: 126373927.
Step 5: From the substrate of step 1: Butanoyl-CoA + Acetyl-CoA <=> 3-Oxohexanoyl-CoA. Reaction R01177 (Acat1, 126374723, yip2, 126374725, Mtpbeta), as in step 24 of reaction sequence 2.
Step 6: 3-Oxohexanoyl-CoA <=> (S)-Hydroxyhexanoyl-CoA. Reaction R04748 (126373864, Mtpalpha), as in step 23 of reaction sequence 2.
Step 7: (S)-Hydroxyhexanoyl-CoA <=> trans-Hex-2-enoyl-CoA. Reaction R04749 (Echs1, Mtpalpha), as in step 22 of reaction sequence 2.
Step 8: trans-Hex-2-enoyl-CoA => Hexanoyl-CoA. trans-Hex-2-enoyl-CoA + NADPH + H+ <=> Hexanoyl-CoA + NADP+ (R06985, EC 1.3.1.38). Catalysed by mitochondrial enoyl-[acyl-carrier protein] reductase / trans-2-enoyl-CoA reductase: 126373927.
Step 9: Hexanoyl-CoA + Acetyl-CoA <=> 3-Oxooctanoyl-CoA. Reaction R04747 (126374723, yip2, 126374725, Mtpbeta), as in step 20 of reaction sequence 2.
Step 10: 3-Oxooctanoyl-CoA <=> (S)-3-Hydroxyoctanoyl-CoA. Reaction R04745 (126373864, Mtpalpha), as in step 19 of reaction sequence 2.
Step 11: (S)-3-Hydroxyoctanoyl-CoA <=> trans-Oct-2-enoyl-CoA. Reaction R04746 (Echs1, Mtpalpha), as in step 18 of reaction sequence 2.
Step 12: trans-Oct-2-enoyl-CoA => Octanoyl-CoA. Octanoyl-CoA + NADP+ <=> trans-Oct-2-enoyl-CoA + NADPH + H+ (R03776, EC 1.3.1.38). Catalysed by mitochondrial enoyl-[acyl-carrier protein] reductase / trans-2-enoyl-CoA reductase: 126373927.
Step 13: Octanoyl-CoA + Acetyl-CoA <=> 3-Oxodecanoyl-CoA. Reaction R03778 (126374723, yip2, 126374725, Mtpbeta), as in step 16 of reaction sequence 2.
Step 14: 3-Oxodecanoyl-CoA <=> (S)-Hydroxydecanoyl-CoA. Reaction R04743 (126373864, Mtpalpha), as in step 15 of reaction sequence 2.
Step 15: (S)-Hydroxydecanoyl-CoA <=> trans-Dec-2-enoyl-CoA. Reaction R04744 (Echs1, Mtpalpha), as in step 14 of reaction sequence 2.
Step 16: trans-Dec-2-enoyl-CoA => Decanoyl-CoA. Decanoyl-CoA + NADP+ <=> trans-Dec-2-enoyl-CoA + NADPH + H+ (R04753, EC 1.3.1.38). Catalysed by mitochondrial enoyl-[acyl-carrier protein] reductase / trans-2-enoyl-CoA reductase: 126373927.
Step 17: Decanoyl-CoA + Acetyl-CoA <=> 3-Oxododecanoyl-CoA. Reaction R04742 (126374723, yip2, 126374725, Mtpbeta), as in step 12 of reaction sequence 2.
Step 18: 3-Oxododecanoyl-CoA <=> (S)-3-Hydroxydodecanoyl-CoA. Reaction R04741 (126373864, Mtpalpha), as in step 11 of reaction sequence 2.
Step 19: (S)-3-Hydroxydodecanoyl-CoA <=> 2-trans-Dodecenoyl-CoA. Reaction R04170 (Echs1, Mtpalpha), as in step 10 of reaction sequence 2.
Step 20: 2-trans-Dodecenoyl-CoA => Lauroyl-CoA. Lauroyl-CoA + NADP+ <=> 2-trans-Dodecenoyl-CoA + NADPH + H+ (R03856, EC 1.3.1.38). Catalysed by mitochondrial enoyl-[acyl-carrier protein] reductase / trans-2-enoyl-CoA reductase: 126373927.
Step 21: Lauroyl-CoA + Acetyl-CoA <=> 3-Oxotetradecanoyl-CoA. Reaction R03858 (126374723, yip2, 126374725, Mtpbeta), as in step 8 of reaction sequence 2.
Step 22: 3-Oxotetradecanoyl-CoA <=> (S)-3-Hydroxytetradecanoyl-CoA. Reaction R04739 (126373864, Mtpalpha), as in step 7 of reaction sequence 2.
Step 23: (S)-3-Hydroxytetradecanoyl-CoA <=> trans-Tetradec-2-enoyl-CoA. Reaction R04740 (Echs1, Mtpalpha), as in step 6 of reaction sequence 2.
Step 24: trans-Tetradec-2-enoyl-CoA => Tetradecanoyl-CoA. Tetradecanoyl-CoA + NADP+ <=> trans-Tetradec-2-enoyl-CoA + NADPH + H+ (R03989, EC 1.3.1.38). Catalysed by mitochondrial enoyl-[acyl-carrier protein] reductase / trans-2-enoyl-CoA reductase: 126373927.
Step 25: Tetradecanoyl-CoA + Acetyl-CoA <=> 3-Oxopalmitoyl-CoA. Reaction R03991 (126374723, yip2, 126374725, Mtpbeta), as in step 4 of reaction sequence 2.
Step 26: 3-Oxopalmitoyl-CoA <=> (S)-3-Hydroxyhexadecanoyl-CoA. Reaction R04737 (126373864, Mtpalpha), as in step 3 of reaction sequence 2.
Step 27: (S)-3-Hydroxyhexadecanoyl-CoA <=> trans-Hexadec-2-enoyl-CoA. Reaction R04738 (Echs1, Mtpalpha), as in step 2 of reaction sequence 2.
Step 28: trans-Hexadec-2-enoyl-CoA => Palmitoyl-CoA. Palmitoyl-CoA + NADP+ <=> trans-Hexadec-2-enoyl-CoA + NADPH + H+ (R01278, EC 1.3.1.38). Catalysed by mitochondrial enoyl-[acyl-carrier protein] reductase / trans-2-enoyl-CoA reductase: 126373927.

## Reaction sequence 4
Step 1: Acetyl-CoA => Malonyl-CoA. ATP + Acetyl-CoA + HCO3- <=> ADP + Orthophosphate + Malonyl-CoA (R00742, EC 6.4.1.2). Catalysed by acetyl-CoA carboxylase / biotin carboxylase 1: ACC (126379097).
Step 2: Malonyl-CoA => Malonyl-[acyl-carrier protein]. Malonyl-CoA + Acyl-carrier protein <=> CoA + Malonyl-[acyl-carrier protein] (R01626, EC 2.3.1.39, 2.3.1.85). Catalysed by [acyl-carrier-protein] S-malonyltransferase: beg (126373815); fatty acid synthase, animal type: 126368767, 126369127, 126369762, 126369763, 126369905, FASN1, 126373270, 126375852, 126375854, FASN3.
Step 3: From the substrate of step 1: Acetyl-CoA => Acetyl-[acyl-carrier protein]. Acetyl-CoA + Acyl-carrier protein <=> CoA + Acetyl-[acyl-carrier protein] (R01624, EC 2.3.1.85). Catalysed by fatty acid synthase, animal type: 126368767, 126369127, 126369762, 126369763, 126369905, FASN1, 126373270, 126375852, 126375854, FASN3.
Step 4: Acetyl-[acyl-carrier protein] + Malonyl-[acyl-carrier protein] => Acetoacetyl-[acp]. Reaction R04355 (126368767, 126369127, 126369762, 126369763, 126369905, FASN1, 126373270, 126375852, 126375854, FASN3, 126367804), as in step 1 of reaction sequence 1.

## Reaction sequence 5 (genes listed for only part of it)
Step 1: (6Z,9Z,12Z,15Z,18Z,21Z)-Tetracosahexaenoyl-CoA => (2E,6Z,9Z,12Z,15Z,18Z,21Z)-Tetracosaheptaenoyl-CoA. Reaction R07934. No gene is listed for this step.
Step 2: (2E,6Z,9Z,12Z,15Z,18Z,21Z)-Tetracosaheptaenoyl-CoA => (3R,6Z,9Z,12Z,15Z,18Z,21Z)-3-Hydroxytetracosahexaenoyl-CoA. (3R,6Z,9Z,12Z,15Z,18Z,21Z)-3-Hydroxytetracosahexaenoyl-CoA <=> (2E,6Z,9Z,12Z,15Z,18Z,21Z)-Tetracosaheptaenoyl-CoA + H2O (R07935, EC 4.2.1.119). Catalysed by (3R)-3-hydroxyacyl-CoA dehydrogenase / 3a,7a,12a-trihydroxy-5b-cholest-24-enoyl-CoA hydratase / enoyl-CoA hydratase 2: Mfe2 (126374557).
Step 3: (3R,6Z,9Z,12Z,15Z,18Z,21Z)-3-Hydroxytetracosahexaenoyl-CoA => (6Z,9Z,12Z,15Z,18Z,21Z)-3-Oxotetracosahexaenoyl-CoA. (3R,6Z,9Z,12Z,15Z,18Z,21Z)-3-Hydroxytetracosahexaenoyl-CoA + NAD+ <=> (6Z,9Z,12Z,15Z,18Z,21Z)-3-Oxotetracosahexaenoyl-CoA + NADH + H+ (R07936, EC 1.1.1.-). Catalysed by (3R)-3-hydroxyacyl-CoA dehydrogenase / 3a,7a,12a-trihydroxy-5b-cholest-24-enoyl-CoA hydratase / enoyl-CoA hydratase 2: Mfe2.
Step 4: (6Z,9Z,12Z,15Z,18Z,21Z)-3-Oxotetracosahexaenoyl-CoA => (4Z,7Z,10Z,13Z,16Z,19Z)-Docosahexaenoyl-CoA. (4Z,7Z,10Z,13Z,16Z,19Z)-Docosahexaenoyl-CoA + Acetyl-CoA <=> CoA + (6Z,9Z,12Z,15Z,18Z,21Z)-3-Oxotetracosahexaenoyl-CoA (R07937, EC 2.3.1.176). Catalysed by sterol carrier protein 2: ScpX (126373978).
Step 5: New starting compound: (6Z,9Z,12Z,15Z,18Z)-Tetracosapentaenoyl-CoA => (2E,6Z,9Z,12Z,15Z,18Z)-Tetracosahexaenoyl-CoA. Reaction R07950. No gene is listed for this step.
Step 6: (2E,6Z,9Z,12Z,15Z,18Z)-Tetracosahexaenoyl-CoA => (3R,6Z,9Z,12Z,15Z,18Z)-3-Hydroxytetracosapentaenoyl-CoA. (3R,6Z,9Z,12Z,15Z,18Z)-3-Hydroxytetracosapentaenoyl-CoA <=> (2E,6Z,9Z,12Z,15Z,18Z)-Tetracosahexaenoyl-CoA + H2O (R07951, EC 4.2.1.119). Catalysed by (3R)-3-hydroxyacyl-CoA dehydrogenase / 3a,7a,12a-trihydroxy-5b-cholest-24-enoyl-CoA hydratase / enoyl-CoA hydratase 2: Mfe2.
Step 7: (3R,6Z,9Z,12Z,15Z,18Z)-3-Hydroxytetracosapentaenoyl-CoA => (6Z,9Z,12Z,15Z,18Z)-3-Oxotetracosapentaenoyl-CoA. (3R,6Z,9Z,12Z,15Z,18Z)-3-Hydroxytetracosapentaenoyl-CoA + NAD+ <=> (6Z,9Z,12Z,15Z,18Z)-3-Oxotetracosapentaenoyl-CoA + NADH + H+ (R07952, EC 1.1.1.-). Catalysed by (3R)-3-hydroxyacyl-CoA dehydrogenase / 3a,7a,12a-trihydroxy-5b-cholest-24-enoyl-CoA hydratase / enoyl-CoA hydratase 2: Mfe2.
Step 8: (6Z,9Z,12Z,15Z,18Z)-3-Oxotetracosapentaenoyl-CoA => (4Z,7Z,10Z,13Z,16Z)-Docosapentaenoyl-CoA. (4Z,7Z,10Z,13Z,16Z)-Docosapentaenoyl-CoA + Acetyl-CoA <=> CoA + (6Z,9Z,12Z,15Z,18Z)-3-Oxotetracosapentaenoyl-CoA (R07953, EC 2.3.1.176). Catalysed by sterol carrier protein 2: ScpX.

## Further reactions
Hexadecanoic acid => Palmitoyl-CoA. ATP + Hexadecanoic acid + CoA <=> AMP + Palmitoyl-CoA + Diphosphate (R01280, EC 6.2.1.3). Catalysed by long-chain-fatty-acid---CoA ligase: Acsl (126368762), 126374074, 126374078, 126374080; long-chain-fatty-acid---CoA ligase: 126377659.
Hexadecanoyl-[acp] => Hexadecanoic acid. Hexadecanoyl-[acp] + H2O <=> Acyl-carrier protein + Hexadecanoic acid (R01706, EC 2.3.1.85). Catalysed by fatty acid synthase, animal type: 126368767, 126369127, 126369762, 126369763, 126369905, FASN1, 126373270, 126375852, 126375854, FASN3.
Hexadecanoyl-[acp] => 3-Oxostearoyl-[acp]. Hexadecanoyl-[acp] + Malonyl-[acyl-carrier protein] <=> 3-Oxostearoyl-[acp] + Acyl-carrier protein + CO2 (R07762, EC 2.3.1.179, 2.3.1.199). Catalysed by 3-oxoacyl-[acyl-carrier-protein] synthase II: 126367804; elongation of very long chain fatty acids protein 6: Baldspot (126367077).
Palmitoyl-CoA => Hexadecanoic acid. Palmitoyl-CoA + H2O <=> CoA + Hexadecanoic acid (R01274, EC 3.1.2.22). Catalysed by palmitoyl-protein thioesterase: Ppt2 (126370823), Ppt1 (126372538).
Palmitoyl-CoA => 3-Oxostearoyl-CoA. Malonyl-CoA + Palmitoyl-CoA <=> 3-Oxostearoyl-CoA + CoA + CO2 (R07758, EC 2.3.1.199). Catalysed by elongation of very long chain fatty acids protein 6: Baldspot.
3-Oxostearoyl-CoA => 3-Hydroxyoctadecanoyl-CoA. 3-Oxostearoyl-CoA + NADPH + H+ <=> 3-Hydroxyoctadecanoyl-CoA + NADP+ (R07759, EC 1.1.1.330). Catalysed by 17beta-estradiol 17-dehydrogenase / very-long-chain 3-oxoacyl-CoA reductase: spidey (126376280).
3-Hydroxyoctadecanoyl-CoA => (2E)-Octadecenoyl-CoA. 3-Hydroxyoctadecanoyl-CoA <=> (2E)-Octadecenoyl-CoA + H2O (R07760, EC 4.2.1.134). Catalysed by very-long-chain (3R)-3-hydroxyacyl-CoA dehydratase: Hacd2 (126370582), Hacd1 (126382253).
(2E)-Octadecenoyl-CoA => Stearoyl-CoA. (2E)-Octadecenoyl-CoA + NADPH + H+ <=> Stearoyl-CoA + NADP+ (R07761, EC 1.3.1.93). Catalysed by very-long-chain enoyl-CoA reductase: Sc2 (126376464).
Links Stearoyl-CoA and Oleoyl-CoA. Stearoyl-CoA + 2 Ferrocytochrome b5 + Oxygen + 2 H+ <=> Oleoyl-CoA + 2 Ferricytochrome b5 + 2 H2O (R02222, EC 1.14.19.1). Catalysed by stearoyl-CoA desaturase (Delta-9 desaturase): DESAT4 (126368059), 126368571, 126368573, 126368574, 126368579, 126368581, BmorPDSN (126368582), 126368583, 126368585, 126368602, 126370086, 126370088, 126370985, 126371753, 126371974.
L-Palmitoylcarnitine => Palmitoyl-CoA. Palmitoyl-CoA + L-Carnitine <=> CoA + L-Palmitoylcarnitine (R01923, EC 2.3.1.21). Catalysed by carnitine O-palmitoyltransferase 1, liver isoform: whd (126380507); carnitine O-palmitoyltransferase 2: CPT2 (126368396).
Malonate => Malonyl-CoA. ATP + Malonate + CoA <=> AMP + Diphosphate + Malonyl-CoA (R12300, EC 6.2.1.76, 6.2.1.-). Catalysed by malonyl-CoA/methylmalonyl-CoA synthetase: Acsf3 (126376534).

## Other genes on the map
126366321: elongation of very long chain fatty acids protein 4-like [K10249; EC 2.3.1.199]
126366642: elongation of very long chain fatty acids protein AAEL008004-like [K10250; EC 2.3.1.199]
sit (126366643): elongation of very long chain fatty acids protein AAEL008004-like [K10250; EC 2.3.1.199]
126367176: elongation of very long chain fatty acids protein AAEL008004-like isoform X1 [K10250; EC 2.3.1.199]
126367177: elongation of very long chain fatty acids protein AAEL008004-like [K10250; EC 2.3.1.199]
Elovl7 (126367179): elongation of very long chain fatty acids protein-like [K10250; EC 2.3.1.199]
126380860: estradiol 17-beta-dehydrogenase 8 [K13370; EC 1.1.1.62, 1.1.1.239]

This pathway is Fatty acid metabolism - Pectinophora gossypiella (pink bollworm).
KEGG pathway pgw01212
Class: Pathway map

## Modules complete in this genome
beta-Oxidation, acyl-CoA synthesis (M00086)
Fatty acid elongation in endoplasmic reticulum (M00415)
Fatty acid biosynthesis, initiation (M00082)
Fatty acid biosynthesis, elongation (M00083)
Fatty acid elongation in mitochondria (M00085)
beta-Oxidation (M00087)
